# Two-component system - Chlamydia psittaci 01DC11
KEGG pathway chs02020
Organism: Chlamydia psittaci 01DC11 (Prokaryotes > Bacteria > Chlamydiota > Chlamydia)
Derived from the reference map by orthology, which does not show that the pathway is active here.
Class: Environmental Information Processing > Signal transduction

Two-component signal transduction systems enable bacteria to sense, respond, and adapt to changes in their environment or in their intracellular state. Each two-component system consists of a sensor protein-histidine kinase (HK) and a response regulator (RR). In the prototypical two-component pathway, the sensor HK phosphorylates its own conserved His residue in response to a signal(s) in the environment. Subsequently, the phosphoryl group of HK is transferred onto a specific Asp residue on the RR. The activated RR can then effect changes in cellular physiology, often by regulating gene expression. Two-component pathways thus often enable cells to sense and respond to stimuli by inducing changes in transcription.

[Interactions and regulation (reference wiring, genes placed by orthology)]
* D-Glucose 6-phosphate is linked to uhpC (relation type not given).
* Acetoacetate is linked to CPS0A_0185 [atoS] (relation type not given).
* CPS0A_0185 [atoS] activates CPS0A_0183 [atoC] by phosphorylation.

[Genes]
* CPS0A_0849: serine protease [K04771; EC 3.4.21.107]
* CPS0A_0475: RNA polymerase sigma factor [K02405]
* dnaA (CPS0A_0404): chromosomal replication initiator protein [K02313]
* CPS0A_0519: chromosomal replication initiator protein [K02313]
* uhpC (CPS0A_0088): hexose phosphate transport protein [K07783]
* CPS0A_0185: putative 2-component regulatory system-sensor histidine kinase [K07710; EC 2.7.13.3]
* CPS0A_0183: putative sigma-54 dependent response regulator [K07714]
* rpoN (CPS0A_1069): RNA polymerase sigma-54 factor [K03092]
* CPS0A_0536: Crp/Fnr family transcriptional regulator [K10914]
* CPS0A_0731: putative cytochrome D ubiquinol oxidase, subunit I [K00425; EC 7.1.1.7]
* cydB (CPS0A_0730): cytochrome d ubiquinol oxidase subunit II [K00426; EC 7.1.1.7]
